Steroid hormone biosynthesis in Brevibacterium senegalense
Subsystem of 1033736.3 (emmamglass/ProbioticsAndWomensHealth), a genome-scale metabolic model of Brevibacterium senegalense. It holds 13 reactions and 3 genes.
The model file names no subsystems; reactions are grouped by the subsystem or pathway that their identifiers have in BiGG, VMH, KEGG or MetaCyc, so a group may be only a fragment of its pathway.
Identifiers like vir:X953_15095 are KEGG genes, often of other species, which seem to stand in for this genome's matching genes.

- Estrone 3-sulfate + H2O → Estrone + Sulfate + H+ in the cytosol. Estrone 3-sulfate sulfohydrolase (EC 3.1.6.1, 3.1.6.2), encoded by vir:X953_15095.
- Cortodoxone + NADH + H+ ⇌ 17alpha,21-Dihydroxypregnenolone + NAD in the cytosol. 11-Deoxycortisol delta5-delat4-isomerase (EC 1.1.1.145, 5.3.3.1), encoded by bri:FDF13_06580.
- DHA + NAD ⇌ Androstenedione + NADH + H+ in the cytosol. 3Beta-Hydroxyandrost-5-En-17-One:Nad+ 3-Oxidoreductase/Delta5-Delta-4 Isomerase (EC 1.1.1.145, 5.3.3.1), encoded by bri:FDF13_06580.
- Testosterone + NADH + H+ ⇌ Androstenediol + NAD in the cytosol. Testosterone delta5-delat4-isomerase (EC 1.1.1.145, 5.3.3.1), encoded by bri:FDF13_06580.
- 4-Androsten-16alpha-ol-3,17-dione + NADH + H+ ⇌ 16alpha-Hydroxydehydroepiandrosterone + NAD in the cytosol. 16alpha-Hydroxyandrost-4-ene-3,17-dione delta5-delat4-isomerase (EC 1.1.1.145, 5.3.3.1), encoded by bri:FDF13_06580.
- Pregnenolone + NAD ⇌ Progesterone + NADH + H+ in the cytosol. Pregnenolone:NAD+ 3-oxidoreductase (EC 1.1.1.145, 5.3.3.1), encoded by bri:FDF13_06580.
- Cortisol + NADH + H+ ⇌ 11beta,17alpha,21-Trihydroxypregnenolone + NAD in the cytosol. Cortisol delta5-delat4-isomerase (EC 1.1.1.145, 5.3.3.1), encoded by bri:FDF13_06580.
- 21-Hydroxypregnenolone + NAD ⇌ DOC + NADH + H+ in the cytosol. 21-Hydroxypregnenolone:NAD+ 3-oxidoreductase (EC 1.1.1.145, 5.3.3.1), encoded by bri:FDF13_06580.
- 17alpha-Hydroxypregnenolone + NAD ⇌ 17alpha-Hydroxyprogesterone + NADH + H+ in the cytosol. 17alpha-Hydroxypregnenolone:NAD+ 3-oxidoreductase (EC 1.1.1.145, 5.3.3.1), encoded by bri:FDF13_06580.
- Cortol + NAD ⇌ Urocortisol + NADH + H+ in the cytosol. Cortol:NAD+ oxidoreductase (EC 1.1.1.53), encoded by plx:CW734_17225.
- Cortolone + NAD ⇌ Urocortisone + NADH + H+ in the cytosol. Cortolone:NAD+ oxidoreductase (EC 1.1.1.53), encoded by plx:CW734_17225.
- 3alpha,20alpha,21-Trihydroxy-5beta-pregnane-11-one + NAD ⇌ 5beta-Pregnane-3alpha,21-diol-11,20-dione + NADH + H+ in the cytosol. 3Alpha,20Alpha,21-Trihydroxy-5Beta-Pregnane-11-One:Nad+ Oxidoreductase (EC 1.1.1.53), encoded by plx:CW734_17225.
- Diol + NAD ⇌ 3alpha-Hydroxy-5beta-pregnane-20-one + NADH + H+ in the cytosol. Pregnanediol:NAD+ oxidoreductase (EC 1.1.1.53), encoded by plx:CW734_17225.

Genes: vir:X953_15095, bri:FDF13_06580, plx:CW734_17225